Pathway: ABC transporters - Clostridium botulinum H04402 065
KEGG pathway cbj02010
Organism: Clostridium botulinum H04402 065 (Prokaryotes > Bacteria > Clostridia > Clostridium)
Projected from a reference pathway through KEGG orthologs, so not all of it need apply to this organism.
Class: Environmental Information Processing > Membrane transport

The ATP-binding cassette (ABC) transporters form one of the largest known protein families, and are widespread in bacteria, archaea, and eukaryotes. They couple ATP hydrolysis to active transport of a wide variety of substrates such as ions, sugars, lipids, sterols, peptides, proteins, and drugs. The structure of a prokaryotic ABC transporter usually consists of three components; typically two integral membrane proteins each having six transmembrane segments, two peripheral proteins that bind and hydrolyze ATP, and a periplasmic (or lipoprotein) substrate-binding protein. Many of the genes for the three components form operons as in fact observed in many bacterial and archaeal genomes. On the other hand, in a typical eukaryotic ABC transporter, the membrane spanning protein and the ATP-binding protein are fused, forming a multi-domain protein with the membrane-spanning domain (MSD) and the nucleotide-binding domain (NBD).

[Interactions and regulation (reference wiring, genes placed by orthology)]
Key: -> activation, -| inhibition, => induced expression, =| repressed expression, --- binding, -+- dissociation, ..> indirect effect, -/- lost interaction, ... state change.
Orthophosphate is linked to the complex of H04402_00404 [pstB]/H04402_02554 [pstB] + H04402_00403 [pstA]/H04402_02555 [pstA] + H04402_02556 [pstC] + H04402_00399 [pstS]/H04402_02557 [pstS] (relation type not given)
Tungstate is linked to the complex of H04402_01965 [tupC] + H04402_01966 [tupB] + H04402_01967 [tupA] (relation type not given)
Sodium cation is linked to the complex of H04402_02252 [natA] + H04402_02251 [natB] (relation type not given)
Bacitracin is linked to the complex of H04402_02386 [bcrA] + H04402_02385 [bcrB] (relation type not given)
Spermidine/Putrescine is linked to the complex of H04402_00594 [potA] + H04402_00595 [potB] + H04402_00596 [potD] (relation type not given)
Fe3+ is linked to the complex of H04402_01224 [afuB] + H04402_01223 [afuA] (relation type not given)
Molybdate is linked to the complex of H04402_01555 [modC] + H04402_01554 [modB] + H04402_01553 [modA] (relation type not given)
Bacitracin is linked to the complex of H04402_01459 [bceA] + H04402_01460 [bceB] (relation type not given)
L-Arginine/L-Lysine/L-Histidine is linked to the complex of H04402_02047 [artP] + H04402_02045 [artQ] + H04402_02044 [artR] (relation type not given)
S-Methyl-L-cysteine is linked to the complex of H04402_01472 [yxeO] + H04402_01249 [yxeN]/H04402_01471 [yxeN] + H04402_01250 [yxeM]/H04402_01470 [yxeM] (relation type not given)
Maltose/Maltodextrin is linked to H04402_01581 [msmX] (relation type not given)
Betaine/Choline/L-Proline is linked to the complex of H04402_01708 [opuA] + H04402_01709 [opuC] (relation type not given)
Galactose oligosaccharide/Cyclomaltodextrin/Maltodextrin is linked to H04402_01581 [msmX] (relation type not given)
L-Valine/L-Leucine/L-Isoleucine is linked to the complex of H04402_00477 [livF] + H04402_00476 [livG] + H04402_00475 [livM] + H04402_00474 [livH] + H04402_00473 [livK] (relation type not given)
Melibiose/Raffinose/Isomaltotriose is linked to H04402_01581 [msmX] (relation type not given)
Mannitol/D-Sorbitol is linked to H04402_01581 [msmX] (relation type not given)
D-Methionine is linked to the complex of H04402_01161 [metN]/H04402_01569 [metN] + H04402_01162 [metI]/H04402_01570 [metI] + H04402_01163 [metQ]/H04402_01164 [metQ]/H04402_01571 [metQ] (relation type not given)
Sucrose/Maltose/alpha,alpha-Trehalose is linked to H04402_01581 [msmX] (relation type not given)
Oligopeptide is linked to the complex of H04402_03228 [oppF] + H04402_03229 [oppD] + H04402_03230 [oppC] + H04402_03231 [oppB] + H04402_03232 [oppA]/H04402_03350 [oppA] (relation type not given)
Cellobiose is linked to H04402_01581 [msmX] (relation type not given)
alpha-1,5-L-Arabinobiose/alpha-1,5-L-Arabinotriose/alpha-1,5-L-Arabinotetraose is linked to H04402_01581 [msmX] (relation type not given)
Chitobiose is linked to H04402_01581 [msmX] (relation type not given)
D-Glucose/D-Mannose is linked to H04402_01581 [msmX] (relation type not given)
Adenosine/Inosine/Uridine is linked to the complex of H04402_00208 [bmpA] + H04402_00211 [nupC] + H04402_00209 [nupA] + H04402_00210 [nupB] (relation type not given)
Zinc cation is linked to the complex of H04402_01429 [znuC] + H04402_01428 [znuB] + H04402_01431 [znuA] (relation type not given)
Cobalt ion is linked to the complex of H04402_00991 [cbiQ] + H04402_00989 [cbiM] + H04402_00990 [cbiN] (relation type not given)
Nickel is linked to the complex of H04402_00991 [cbiQ] + H04402_00989 [cbiM] (relation type not given)
Biotin is linked to H04402_00977 [bioY]/H04402_02274 [bioY] (relation type not given)
Biotin is linked to the complex of H04402_01996 [ecfT]/H04402_03550 [ecfT] + H04402_03552 [ecfA1] + H04402_00977 [bioY]/H04402_02274 [bioY] + H04402_03551 [ecfA2] (relation type not given)

[Genes]
H04402_01967: ABC-type tungstate transport system, periplasmic binding protein [K05772]
H04402_01966: ABC-type tungstate transport system, permease protein [K05773]
H04402_01965: ABC-type tungstate transport system, ATP-binding protein [K06857; EC 7.3.2.6]
H04402_01553: molybdenum ABC transporter, periplasmic molybdenum-binding protein ModA (TC 3.A.1.8.1) [K02020]
H04402_01554: molybdenum transport system permease protein ModB (TC 3.A.1.8.1) [K02018]
H04402_01555: molybdenum transport ATP-binding protein ModC (TC 3.A.1.8.1) [K02017; EC 7.3.2.5]
H04402_01223: ferric iron ABC transporter, iron-binding protein [K02012]
H04402_01224: ferric iron ABC transporter, permease protein [K02011]
H04402_00596: ABC transporter, periplasmic spermidine putrescine-binding protein PotD (TC 3.A.1.11.1) / Spermidine Putrescine ABC transporter permease component potC (TC_3.A.1.11.1) [K11069, K11070]
H04402_00595: spermidine Putrescine ABC transporter permease component PotB (TC 3.A.1.11.1) [K11071]
H04402_00594: putrescine transport ATP-binding protein PotA (TC 3.A.1.11.1) [K11072; EC 7.6.2.11]
H04402_01709: L-proline glycine betaine binding ABC transporter protein proX (TC 3.A.1.12.1) / Osmotic adaptation [K05845, K05846]
H04402_01708: osmotically activated L-carnitine ABC transporter, ATP binding protein, opuCA [K05847; EC 7.6.2.9]
H04402_01581: sn-glycerol-3-phosphate transport ATP-binding protein UgpC (TC 3.A.1.1.3) [K10112; EC 7.5.2.-]
H04402_00208: lipoprotein, Bmp family [K07335]
H04402_00210: sugar ABC transporter, permease protein [K23535]
H04402_00211: unspecified monosaccharide ABC transport system,permease component 2 [K23536]
H04402_00209: ABC transporter, ATP-binding protein [K23537]
H04402_00399: phosphate ABC transporter, periplasmic phosphate-binding protein PstS (TC 3.A.1.7.1) [K02040]
H04402_02557: phosphate ABC transporter, periplasmic phosphate-binding protein PstS (TC 3.A.1.7.1) [K02040]
H04402_02556: phosphate transport system permease protein PstC (TC 3.A.1.7.1) [K02037]
H04402_00403: phosphate transport system permease protein PstA (TC 3.A.1.7.1) [K02038]
H04402_02555: phosphate transport system permease protein PstA (TC 3.A.1.7.1) [K02038]
H04402_00404: phosphate transport ATP-binding protein PstB (TC 3.A.1.7.1) [K02036; EC 7.3.2.1]
H04402_02554: phosphate transport ATP-binding protein PstB (TC 3.A.1.7.1) [K02036; EC 7.3.2.1]
H04402_01250: amino acid ABC transporter, periplasmic amino acid-binding portion [K16961]
H04402_01470: cystine ABC transporter, periplasmic cystine-binding protein FliY [K16961]
H04402_01249: amino acid ABC transporter, permease protein [K16962]
H04402_01471: amino acid ABC transporter, permease protein [K16962]
H04402_01472: ABC-type polar amino acid transport system,ATPase component [K16963]
H04402_02047: amino acid ABC transporter, amino acid-binding/permease protein [K23059]
H04402_02045: amino acid ABC transporter, amino acid-binding/permease protein [K17077]
H04402_02044: amino acid ABC transporter, ATP-binding protein [K23060; EC 7.4.2.1]
H04402_00473: branched-chain amino acid ABC transporter, amino acid-binding protein (TC 3.A.1.4.1) [K01999]
H04402_00474: high-affinity branched-chain amino acid transport system permease protein LivH (TC 3.A.1.4.1) [K01997]
H04402_00475: branched-chain amino acid transport system permease protein LivM (TC 3.A.1.4.1) [K01998]
H04402_00476: branched-chain amino acid transport ATP-binding protein LivG (TC 3.A.1.4.1) [K01995]
H04402_00477: branched-chain amino acid transport ATP-binding protein LivF (TC 3.A.1.4.1) [K01996]
H04402_01163: methionine ABC transporter substrate-binding protein [K02073]
H04402_01164: methionine ABC transporter substrate-binding protein [K02073]
H04402_01571: methionine ABC transporter substrate-binding protein [K02073]
H04402_01162: methionine ABC transporter permease protein [K02072]
H04402_01570: methionine ABC transporter permease protein [K02072]
H04402_01161: methionine ABC transporter ATP-binding protein [K02071]
H04402_01569: methionine ABC transporter ATP-binding protein [K02071]
H04402_03232: oligopeptide ABC transporter, periplasmic oligopeptide-binding protein OppA (TC 3.A.1.5.1) [K15580]
H04402_03350: oligopeptide ABC transporter, periplasmic oligopeptide-binding protein OppA (TC 3.A.1.5.1) [K15580]
H04402_03231: oligopeptide transport system permease protein OppB (TC 3.A.1.5.1) [K15581]
H04402_03230: oligopeptide transport system permease protein OppC (TC 3.A.1.5.1) [K15582]
H04402_03229: oligopeptide transport ATP-binding protein OppD (TC 3.A.1.5.1) [K15583]
H04402_03228: oligopeptide transport ATP-binding protein OppF (TC 3.A.1.5.1) [K10823]
H04402_01431: zinc ABC transporter, periplasmic-binding protein ZnuA [K09815]
H04402_01428: zinc ABC transporter, inner membrane permease protein ZnuB [K09816]
H04402_01429: zinc ABC transporter, ATP-binding protein ZnuC [K09817; EC 7.2.2.20]
H04402_00990: additional substrate-specific component CbiN of cobalt ECF transporter [K02009]
H04402_00989: substrate-specific component CbiM of cobalt ECF transporter [K02007]
H04402_00991: transmembrane component CbiQ of energizing module of cobalt ECF transporter [K02008]
H04402_00977: substrate-specific component BioY of biotin ECF transporter [K03523]
H04402_02274: substrate-specific component BioY of biotin ECF transporter [K03523]
H04402_01996: transmembrane component YkoC of energizing module of thiamin-regulated ECF transporter for HydroxyMethylPyrimidine [K16785]
H04402_03550: transmembrane component of general energizing module of ECF transporters [K16785]
H04402_03552: ATPase component of general energizing module of ECF transporters [K16786; EC 7.-.-.-]
H04402_03551: ATPase component of general energizing module of ECF transporters [K16787; EC 7.-.-.-]
H04402_02251: Na+ ABC transporter natB [K09696]
H04402_02252: ATP-binding transport protein natA [K09697; EC 7.2.2.4]
H04402_02385: ABC transported MDR-type, permease component [K19310]
H04402_02386: bacitracin transport ATP-binding protein bcrA [K19309]
H04402_01460: ABC transporter, permease protein [K11632]
H04402_01459: bacitracin export ATP-binding protein BceA [K11631]
H04402_00622: putative transmembrane protein [K20461]
H04402_00621: ABC-type multidrug transport system, ATPase component [K20459]
H04402_01652: putative MutE [K20491]
H04402_01653: lantibiotic transport permease protein [K20492]
H04402_01651: lantibiotic transport ATP-binding protein srtF [K20490]
H04402_03489: cell division protein FtsX [K09811]
H04402_03490: cell division transporter, ATP-binding protein FtsE (TC 3.A.5.1.1) [K09812]
H04402_02869: membrane protein [K16919]
H04402_02870: ABC transporter ATP-binding protein [K16921]
H04402_01127: ABC transporter ATP-binding protein [K14698; EC 7.-.-.-]
H04402_01670: export ABC transporter [K14698; EC 7.-.-.-]
H04402_02382: transport ATP-binding protein CydD [K14698; EC 7.-.-.-]
H04402_01128: ABC transporter ATP-binding protein [K14699; EC 7.-.-.-]
H04402_01671: export ABC transporter [K14699; EC 7.-.-.-]
H04402_02381: transport ATP-binding protein CydC [K14699; EC 7.-.-.-]
H04402_01951: ABC-type multidrug/protein/lipid transport system, ATPase component [K18887]
H04402_01975: ABC transporter ATP binding/permease protein [K18887]
H04402_01950: ABC-type multidrug/protein/lipid transport system, ATPase component [K18888]
H04402_01974: ABC transporter, ATP-binding/permease protein [K18888]
H04402_00584: putative ABC transporter [K18231]
H04402_02944: ABC transporter, ATP-binding protein [K19350]

[Compounds on the reference map, across all species]
Orthophosphate; L-Glutamate; D-Glucose; Heme; Manganese; Glycine; Zinc cation; L-Alanine; L-Lysine; L-Aspartate; Glutathione; Sulfate; L-Arginine; L-Glutamine; L-Serine; Copper; L-Ornithine; L-Phenylalanine; Urea; Nitrite; Sucrose; sn-Glycerol 3-phosphate; D-Fructose; Oligopeptide; Dipeptide; Choline; Glycerol; Biotin; D-Ribose; L-Leucine; Putrescine; L-Histidine; myo-Inositol; N-Acetyl-D-glucosamine; L-Proline; L-Amino acid; D-Mannose; Cobalt ion; D-Xylose; L-Valine; Cellobiose; L-Threonine; Maltose; Adenosine; Lactose; Nitrate; Taurine; Riboflavin; L-Arabinose; HCO3-; Nickel; Inosine; Uridine; Spermidine; Thiosulfate; Deoxyguanosine; D-Galacturonate; Lipopolysaccharide; Thiamine; Xylitol; Guanosine; Mannitol; L-Isoleucine; 5-Aminolevulinate; Pectate; Cytidine; Carnitine; L-Cystine; Raffinose; Erythritol; Deoxyuridine; Deoxyadenosine; Betaine; D-Sorbitol; D-Methionine; Phospholipid; Deoxycytidine; Choline sulfate; Cyclomaltodextrin; alpha,alpha-Trehalose; Orthophosphoric monoester; Hydroxyproline; Inositol 1-phosphate; 4-Trimethylammoniobutanoate; 4-Amino-5-hydroxymethyl-2-methylpyrimidine; Sodium cation; Cyanate; D-Allose; Phthalate; Xylobiose; Bacitracin; Chitobiose; Nopaline; D-Rhamnose; Xanthosine; Lipoprotein; Maltotriose; Maltodextrin; Oleandomycin; Isomaltotriose; Digalacturonate; 2-Aminoethylphosphonate; Galactose oligosaccharide; Methyl beta-D-galactoside; (E)-4-(Trimethylammonio)but-2-enoate; Octopine; Ciprofloxacin; Melibiose; Deoxyinosine; Vitamin B12; Fe(III)hydroxamate; Fe(III)dicitrate; Fe-enterobactin; Molybdate; Norfloxacin; Capsular polysaccharide; Lipo-oligosaccharide; Teichoic acid; Hemine; Sparfloxacin; Moxifloxacin; Polymyxin B; Colistin sulfate; Fe2+; Fe3+; Alkanesulfonate; Coelichelin; AI-2; Mannopine; Nickel(2+); N-Formyl-4-amino-5-aminomethyl-2-methylpyrimidine; alpha-1,5-L-Arabinobiose; alpha-1,5-L-Arabinotriose; alpha-1,5-L-Arabinotetraose; Aldotetraouronic acid; Tungstate; D-Galactofuranose; S-Methyl-L-cysteine; Maltotetraose
